One subsystem of NT5052 (franciscozorrilla/melanie_screen_GEMs), a genome-scale metabolic model of an organism or community that the file does not name: 48 reactions and 25 genes.
The model file names no subsystems; reactions are grouped by the subsystem or pathway that their identifiers have in BiGG, VMH, KEGG or MetaCyc, so a group may be only a fragment of its pathway.

reaction | equation | compartment | EC | gene rule | PMID
KDO(2)-lipid IV A transport via ABC system (periplasm to extracellular) | ATP [cytosol] + H2O [cytosol] + KDO(2)-lipid IV(A) [periplasm] => ADP [cytosol] + H+ [cytosol] + Phosphate [cytosol] + KDO(2)-lipid IV(A) [extracellular space] | several | - | NZ_JADNLF010000002_1_8 or (NZ_JADNLF010000002_1_8 and NZ_JADNLF010000003_1_65 and NZ_JADNLF010000014_1_104) | -
3-deoxy -D-manno-octulosonic -acid 8-phosphate synthase | D-Arabinose 5-phosphate + H2O + Phosphoenolpyruvate => 3-Deoxy-D-manno-octulosonate 8-phosphate + Phosphate | cytosol | 2.5.1.55 | NZ_JADNLF010000002_1_262 | -
3-deoxy-manno-octulosonate-8-phosphatase | H2O + 3-Deoxy-D-manno-octulosonate 8-phosphate => 3-Deoxy-D-manno-2-octulosonate + Phosphate | cytosol | 3.1.3.45 | NZ_JADNLF010000001_1_219 or NZ_JADNLF010000008_1_45 | -
3-deoxy-manno-octulosonate cytidylyltransferase | CTP + 3-Deoxy-D-manno-2-octulosonate => CMP-3-deoxy-D-manno-octulosonate + Diphosphate | cytosol | 2.7.7.38 | NZ_JADNLF010000003_1_132 | -
3-deoxy-D-manno-octulosonic acid transferase | CMP-3-deoxy-D-manno-octulosonate + 2,3,2'3'-Tetrakis(beta-hydroxymyristoyl)-D-glucosaminyl-1,6-beta-D-glucosamine 1,4'-bisphosphate => CMP + H+ + KDO-lipid IV(A) | cytosol | 2.4.99.12 | NZ_JADNLF010000001_1_450 | -
3-deoxy-D-manno-octulosonic acid transferase | CMP-3-deoxy-D-manno-octulosonate + KDO-lipid IV(A) => CMP + H+ + KDO(2)-lipid IV(A) | cytosol | 2.4.99.13 | NZ_JADNLF010000001_1_450 | -
Endotoxin Synthesis (lauroyl transferase) | Dodecanoyl-ACP (n-C12:0ACP) + KDO(2)-lipid IV(A) => Acyl carrier protein + KDO(2)-lipid IV(A) with laurate | cytosol | 2.3.1.241 | NZ_JADNLF010000007_1_171 | -
UDP-N-acetylglucosamine acyltransferase | (R)-3-Hydroxytetradecanoyl-[acyl-carrier protein] + UDP-N-acetyl-D-glucosamine <=> Acyl carrier protein + UDP-3-O-(3-hydroxytetradecanoyl)-N-acetylglucosamine | cytosol | 2.3.1.129 | NZ_JADNLF010000002_1_162 or NZ_JADNLF010000005_1_201 or (NZ_JADNLF010000005_1_184 and NZ_JADNLF010000005_1_201) | -
UDP-3-O-acetylglucosamine deacetylase | H2O + UDP-3-O-(3-hydroxytetradecanoyl)-N-acetylglucosamine => Acetate + UDP-3-O-(3-hydroxytetradecanoyl)-D-glucosamine | cytosol | 3.5.1.108 | NZ_JADNLF010000002_1_163 | -
UDP-3-O-(3-hydroxymyristoyl)glucosamine acyltransferase | (R)-3-Hydroxytetradecanoyl-[acyl-carrier protein] + UDP-3-O-(3-hydroxytetradecanoyl)-D-glucosamine => Acyl carrier protein + H+ + UDP-2,3-bis(3-hydroxytetradecanoyl)glucosamine | cytosol | 2.3.1.191 | NZ_JADNLF010000002_1_164 | -
Lipid A disaccaride synthase | 2,3-Bis(3-hydroxytetradecanoyl)-beta-D-glucosaminyl 1-phosphate + UDP-2,3-bis(3-hydroxytetradecanoyl)glucosamine => H+ + Lipid A Disaccharide + UDP | cytosol | 2.4.1.182 | NZ_JADNLF010000007_1_68 | -
Tetraacyldisaccharide 4'kinase | ATP + Lipid A Disaccharide => ADP + H+ + 2,3,2'3'-Tetrakis(beta-hydroxymyristoyl)-D-glucosaminyl-1,6-beta-D-glucosamine 1,4'-bisphosphate | cytosol | 2.7.1.130 | NZ_JADNLF010000010_1_132 | -
UDP-sugar hydrolase | H2O + UDP-2,3-bis(3-hydroxytetradecanoyl)glucosamine => 2 H+ + 2,3-Bis(3-hydroxytetradecanoyl)-beta-D-glucosaminyl 1-phosphate + UMP | cytosol | 3.6.1.54 | NZ_JADNLF010000005_1_56 | -
Endotoxin Synthesis (myristoyl transferase) | KDO(2)-lipid IV(A) with laurate + Myristoyl-ACP (n-C14:0ACP) => Acyl carrier protein + KDO(2)-lipid (A) | cytosol | 2.3.1.243 | - | -
Heptosyltransferase I (LPS core synthesis) | ADP-L-glycero-D-manno-heptose + KDO(2)-lipid (A) => ADP + H+ + Heptosyl-kdo2-lipidA | cytosol | 2.4 | - | -
Heptosyltransferase II (LPS core synthesis) | ADP-L-glycero-D-manno-heptose + Heptosyl-kdo2-lipidA => ADP + H+ + Heptosyl-heptosyl-kdo2-lipidA | cytosol | 2 | - | -
LPS heptose kinase I (LPS core synthesis) | ATP + Heptosyl-heptosyl-kdo2-lipidA => ADP + H+ + Phospho-heptosyl-heptosyl-kdo2-lipidA | cytosol | - | - | -
Heptosyltransferase III (LPS core synthesis) | ADP-L-glycero-D-manno-heptose + Phospho-heptosyl-heptosyl-kdo2-lipidA => ADP + H+ + Heptosyl-phospho-heptosyl-heptosyl-kdo2-lipidA | cytosol | - | - | -
LPS heptose kinase II (LPS core synthesis) | ATP + Heptosyl-phospho-heptosyl-heptosyl-kdo2-lipidA => ADP + H+ + Phospho-heptosyl-phospho-heptosyl-heptosyl-kdo2-lipidA | cytosol | - | - | -
3-deoxy-D-manno-octulosonic acid transferase III (LPS core biosynthesis) | CMP-3-deoxy-D-manno-octulosonate + Phospho-heptosyl-phospho-heptosyl-heptosyl-kdo2-lipidA => CMP + H+ + Kdo-phospho-heptosyl-phospho-heptosyl-heptosyl-kdo2-lipidA | cytosol | - | - | -
Rhamnosyltransferase I (LPS core biosynthesis) | DTDP-L-rhamnose + Kdo-phospho-heptosyl-phospho-heptosyl-heptosyl-kdo2-lipidA => DTDP + H+ + Inner core oligosaccharide lipid A (E coli) | cytosol | - | - | -
Glucosyltransferase I (LPS core synthesis) | Inner core oligosaccharide lipid A (E coli) + UDPglucose => Glucosyl-inner core oligosaccharide lipid A + H+ + UDP | cytosol | - | NZ_JADNLF010000004_1_226 | -
Galactosyltransferase I (LPS core synthesis) | Glucosyl-inner core oligosaccharide lipid A + UDPglucose => Galactosyl-glucosyl-inner core oligosaccharide lipid A + H+ + UDP | cytosol | - | - | -
Glucosyltransferase II (LPS core synthesis) | Galactosyl-glucosyl-inner core oligosaccharide lipid A + UDPglucose => Glucosyl-galactosyl-glucosyl-inner core oligosaccharide lipid A + H+ + UDP | cytosol | - | - | -
Glucosyltransferase III (LPS core synthesis) | Glucosyl-galactosyl-glucosyl-inner core oligosaccharide lipid A + UDPglucose => Glucosyl-glucosyl-galactosyl-glucosyl-inner core oligosaccharide lipid A + H+ + UDP | cytosol | - | NZ_JADNLF010000005_1_177 | -
Heptosyltransferase IV (LPS core synthesis) | ADP-L-glycero-D-manno-heptose + Glucosyl-glucosyl-galactosyl-glucosyl-inner core oligosaccharide lipid A => ADP + Core oligosaccharide lipid A + H+ | cytosol | 2.4.1.56 | - | -
Core oligosaccharide lipid A transport via ABC system (periplasm) | ATP [cytosol] + Core oligosaccharide lipid A [cytosol] + H2O [cytosol] => ADP [cytosol] + H+ [cytosol] + Phosphate [cytosol] + Core oligosaccharide lipid A [periplasm] | several | - | NZ_JADNLF010000004_1_205 | -
O16 anitgen (x4) ligase (periplasm) | Core oligosaccharide lipid A + (O16 antigen)x4 undecaprenyl diphosphate => H+ + (O16 antigen)x4 core oligosaccharide lipid A + Undecaprenyl diphosphate | periplasm | - | - | -
O16 antigen (x4) core oligosaccharide lipid A transport via ABC system (periplasm to extracellular) | ATP [cytosol] + H2O [cytosol] + (O16 antigen)x4 core oligosaccharide lipid A [periplasm] => ADP [cytosol] + H+ [cytosol] + Phosphate [cytosol] + (O16 antigen)x4 core oligosaccharide lipid A [extracellular space] | several | - | NZ_JADNLF010000002_1_8 | -
Lipid A transport via ABC system (periplasm) | ATP [cytosol] + H2O [cytosol] + KDO(2)-lipid (A) [cytosol] => ADP [cytosol] + H+ [cytosol] + Phosphate [cytosol] + KDO(2)-lipid (A) [periplasm] | several | - | NZ_JADNLF010000004_1_205 or NZ_JADNLF010000005_1_175 | -
Lipid A transport via ABC system (periplasm to extracellular) | ATP [cytosol] + H2O [cytosol] + KDO(2)-lipid (A) [periplasm] => ADP [cytosol] + H+ [cytosol] + Phosphate [cytosol] + KDO(2)-lipid (A) [extracellular space] | several | - | NZ_JADNLF010000002_1_8 or (NZ_JADNLF010000002_1_8 and NZ_JADNLF010000003_1_65 and NZ_JADNLF010000014_1_104) | -
Phosphoethanolamine transferase (c-C16:1) | KDO(2)-lipid (A) + Phosphatidylethanolamine (dihexadec-9enoyl, n-C16:1) => 1,2-Diacyl-sn-glycerol (dihexadec-9-enoyl, n-C16:1) + Phosphoethanolamine KDO(2)-lipid (A) | periplasm | - | NZ_JADNLF010000003_1_84 | -
Phosphoethanolamine lipid A transport via ABC system (periplasm to extracellular) | ATP [cytosol] + H2O [cytosol] + Phosphoethanolamine KDO(2)-lipid (A) [periplasm] => ADP [cytosol] + H+ [cytosol] + Phosphate [cytosol] + Phosphoethanolamine KDO(2)-lipid (A) [extracellular space] | several | - | NZ_JADNLF010000002_1_8 | -
Phosphoethanolamine transferase (c-C16:1) | KDO(2)-lipid (A) + Phosphatidylethanolamine (dioctadec-11-enoyl, n-C18:1) => 1,2-Diacyl-sn-glycerol (dioctadec-11-enoyl, n-C18:1) + Phosphoethanolamine KDO(2)-lipid (A) | periplasm | - | NZ_JADNLF010000003_1_84 | -
Rhamanosyl-N-acetylglucosamyl-undecaprenyl diphosphate O-acetyltransferase (LPS O16 antigen biosynthesis) | Acetyl-CoA + Rhamanosyl-N-acetylglucosamyl-undecaprenyl diphosphate => O-acetyl-rhamanosyl-N-acetylglucosamyl-undecaprenyl diphosphate + CoA | cytosol | - | NZ_JADNLF010000004_1_233 | -
Glucosyltransferase I (LPS O16 antigen biosynthesis) | O-acetyl-rhamanosyl-N-acetylglucosamyl-undecaprenyl diphosphate + UDPglucose => Glucosyl-O-acetyl-rhamanosyl-N-acetylglucosamyl-undecaprenyl diphosphate + H+ + UDP | cytosol | - | NZ_JADNLF010000011_1_127 | -
Galactofuranosyltransferase (LPS O16 antigen biosynthesis) | Glucosyl-O-acetyl-rhamanosyl-N-acetylglucosamyl-undecaprenyl diphosphate + UDP-D-galacto-1,4-furanose => Galactofuranosyl-glucosyl-O-acetyl-rhamanosyl-N-acetylglucosamyl-undecaprenyl diphosphate + H+ + UDP | cytosol | - | - | -
Glucosyltransferase II (LPS O16 antigen biosynthesis) | Galactofuranosyl-glucosyl-O-acetyl-rhamanosyl-N-acetylglucosamyl-undecaprenyl diphosphate + UDPglucose => H+ + O16 antigen undecaprenyl diphosphate + UDP | cytosol | - | - | -
O16 antigen (flippase, cytoplasm to periplasm) | O16 antigen undecaprenyl diphosphate [cytosol] => O16 antigen undecaprenyl diphosphate [periplasm] | several | - | - | -
O16 antigen polymerase (periplasm) | 2 O16 antigen undecaprenyl diphosphate => H+ + (O16 antigen)x2 undecaprenyl diphosphate + Undecaprenyl diphosphate | periplasm | - | - | -
O16 antigen polymerase (periplasm) | (O16 antigen)x2 undecaprenyl diphosphate + O16 antigen undecaprenyl diphosphate => H+ + (O16 antigen)x3 undecaprenyl diphosphate + Undecaprenyl diphosphate | periplasm | - | - | -
O16 antigen polymerase (periplasm) | (O16 antigen)x3 undecaprenyl diphosphate + O16 antigen undecaprenyl diphosphate => H+ + (O16 antigen)x4 undecaprenyl diphosphate + Undecaprenyl diphosphate | periplasm | - | - | -
Sedoheptulose 7-phosphate isomerase | Sedoheptulose 7-phosphate => D-Glycero-D-manno-heptose 7-phosphate | cytosol | 5.3.1.28 | - | -
D-glycero-D-manno-heptose 7-phosphate kinase | ATP + D-Glycero-D-manno-heptose 7-phosphate => ADP + D-Glycero-D-manno-heptose 1,7-bisphosphate + H+ | cytosol | - | - | -
D-glycero-D-manno-heptose 1,7-bisphosphate phosphatase | D-Glycero-D-manno-heptose 1,7-bisphosphate + H2O => D-Glycero-D-manno-heptose 1-phosphate + Phosphate | cytosol | - | - | -
D-glycero-D-manno-hepose 1-phosphate adenyltransferase | ATP + D-Glycero-D-manno-heptose 1-phosphate + H+ => ADP-D-glycero-D-manno-heptose + Diphosphate | cytosol | 2.7.7.70 | - | -
ADP-D-glycero-D-manno-heptose epimerase | ADP-D-glycero-D-manno-heptose => ADP-L-glycero-D-manno-heptose | cytosol | 5.1.3.20 | NZ_JADNLF010000001_1_173 | -
Undecaprenyl phosphate transport (cytoplasm to periplasm) | Undecaprenyl phosphate [periplasm] => Undecaprenyl phosphate [cytosol] | several | - | - | -

Subsystem: Lipopolysaccharide Biosynthesis / Recycling